Pathway: Pentose and glucuronate interconversions - Cyanobacterium sp. DS4
KEGG pathway cyd00040
Organism: Cyanobacterium sp. DS4 (Prokaryotes > Bacteria > Cyanobacteriota > Cyanobacterium)
Derived from the reference map by orthology, which does not show that the pathway is active here.
Only part of this genome's gene assignments is listed here.
Class: Metabolism > Carbohydrate metabolism

[Reactions]
- D-Ribulose 5-phosphate <=> D-Xylulose 5-phosphate (R01529, EC 5.1.3.1). Catalysed by ribulose-phosphate 3-epimerase: rpe (Dongsha4_14540).
